1414851.3 (emmamglass/ProbioticsAndWomensHealth): Cysteine and methionine metabolism
Organism: Pelistega indica
27 reactions and 36 genes.
The model file names no subsystems; reactions are grouped by the subsystem or pathway that their identifiers have in BiGG, VMH, KEGG or MetaCyc, so a group may be only a fragment of its pathway.
Gene identifiers with a prefix, such as panr:A7J50_2710, appear to be sequence matches in KEGG and can belong to other species.

- L-Cystine + H2O <-> Thiocysteine + NH3 + Pyruvate in the cytosol. L-Cystine L-Cysteine-Lyase (Deaminating) (EC 4.4.1.1, 4.4.1.8), encoded by panr:A7J50_2710 or ppg:PputGB1_3161 or amim:MIM_c03480.
- Sulfite + Mercaptopyruvate <-> Pyruvate + H2S2O3 in the cytosol. 3-Mercaptopyruvate:cyanide sulfurtransferase (EC 2.8.1.2), encoded by pud:G9Q38_12815.
- H2S2O3 + O-Acetyl-L-serine <-> S-sulfocysteine + Acetate + H+ in the cytosol. O3-Acetyl-L-serine acetate-lyase (adding hydrogen sulfide) (EC 2.5.1.47, 2.5.1.48), encoded by aka:TKWG_10640.
- (2R)-2-azaniumyl-4-{[(2R)-2-azaniumyl-2-carboxylatoethyl]sulfanyl}butanoate + H2O -> NH3 + Pyruvate + Homocysteine in the cytosol. Beta-cystathionase (EC 4.4.1.8), encoded by panr:A7J50_2710 or ppg:PputGB1_3161 or amim:MIM_c03480.
- Homocysteine + 5-Methyltetrahydrofolate <-> L-Methionine + Tetrahydrofolate in the cytosol. 5-Methyltetrahydrofolate:L-homocysteine S-methyltransferase (EC 2.1.1.13), encoded by amim:MIM_c36950 or daa:AKL17_2636.
- H2O + L-Methionine + trdox <-> L-Methionine S-oxide + trdrd in the cytosol. L-methionine:oxidized-thioredoxin S-oxidoreductase (EC 1.8.4.13, 1.8.4.14), encoded by ais:BUW96_24915.
- H2O + ATP + L-Methionine -> Phosphate + PPi + S-Adenosyl-L-methionine + H+ in the cytosol. Methionine Adenosyltransferase (EC 2.5.1.6), encoded by cdn:BN940_02311.
- DNA cytosine + S-Adenosyl-L-methionine <-> DNA 5-methylcytosine + S-Adenosyl-homocysteine + H+ in the cytosol. DNA (cytosine-5-)-methyltransferase (EC 2.1.1.37), encoded by nmn:NMCC_1094 or lhf:JCM16775_2276 or ank:AnaeK_3948 or otr:OTERR_12790 or mcd:MCRO_0308.
- H2O + S-Adenosyl-homocysteine <-> Adenosine + Homocysteine in the cytosol. ADENOSYLHOMOCYSTEINASE-RXN (EC 3.3.1.1), encoded by aka:TKWG_03365.
- Homocysteine + 5-Methyltetrahydropteroyltri-L-glutamate -> L-Methionine + Tetrahydropteroyltri-L-glutamate in the cytosol. 5-Methyltetrahydropteroyltriglutamate---Homocysteine S-Methyltransferase (EC 2.1.1.14), encoded by pus:CKA81_11975 or bgo:BM43_5299 or aff:H3L97_05575.
- L-Glutamate + 4-methylthio 2-oxobutyrate <-> 2-Oxoglutarate + L-Methionine in the cytosol. 2-keto-4-methylthiobutyrate transamination (EC 2.6.1.5, 2.6.1.57), encoded by amim:MIM_c18180 or nzo:SAMEA4504057_1646.
- L-Cysteate + 2-Oxoglutarate <-> 3-Sulfopyruvate + L-Glutamate in the cytosol. L-Cysteate:2-oxoglutarate aminotransferase (EC 2.6.1.1), encoded by sje:AAV35_006245 or mpz:Marpi_0035.
- 3-Sulfinoalanine + 2-Oxoglutarate <-> 3-Sulfinopyruvate + L-Glutamate in the cytosol. 3-Sulfino-L-Alanine:2-Oxoglutarate Aminotransferase (EC 2.6.1.1), encoded by sje:AAV35_006245 or mpz:Marpi_0035.
- Mercaptopyruvate + L-Glutamate <-> 2-Oxoglutarate + L-Cysteine in the cytosol. CGT (EC 2.6.1.1, 2.6.1.3), encoded by sje:AAV35_006245 or mpz:Marpi_0035.
- H2O + L-Cysteine -> NH3 + Pyruvate + H+ + H2S in the cytosol. L-Cysteine Hydrogen-Sulfide-Lyase (Deaminating; Pyruvate-Forming) (EC 4.1.99.1, 4.4.1.1, 4.4.1.28), encoded by panr:A7J50_2710 or ppg:PputGB1_3161 or amim:MIM_c03480.
- H2S + O-Acetyl-L-serine -> Acetate + L-Cysteine in the cytosol. Cysteine Synthase (EC 2.5.1.47, 2.5.1.65), encoded by pfla:Pflav_073950 or salo:EF888_15515 or rpe:RPE_3624.
- O-Acetyl-L-homoserine + H2S -> Acetate + Homocysteine in the cytosol. O-Acetyl-L-Homoserine:Hydrogen Sulfide S-(3-Amino-3-Carboxypropyl)Transferase (EC 2.5.1.49, 4.2.99.10), encoded by teg:KUK_0590 or our:CEQ07_00035.
- (2R)-3-Sulfolactate + NAD <-> NADH + H+ + 3-Sulfopyruvate in the cytosol. (R)-2-hydroxyacid:NAD+ oxidoreductase (EC 1.1.1.272, 1.1.1.337), encoded by amim:MIM_c13210.
- H2O + S-Adenosyl-homocysteine <-> S-Ribosylhomocysteine + Adenine in the cytosol. S-Adenosyl-L-homocysteine homocysteinylribohydrolase (EC 3.2.2.9), encoded by ptx:ABW99_19170.
- methylthioribose-1-phosphate + Adenine -> 5-Methylthioadenosine + Phosphate in the cytosol. S-Methyl-5'-Thioadenosine:Phosphate S-Methyl-5-Thio-Alpha-D-Ribosyl-Transferase (EC 2.4.2.28), encoded by thep:DYI95_005460.
- Putrescine + S-Adenosylmethioninamine <-> Spermidine + H+ + 5-Methylthioadenosine in the cytosol. Putrescine Aminopropyltransferase (EC 2.5.1.16), encoded by teq:TEQUI_1436.
- Spermine + H+ + 5-Methylthioadenosine <-> Spermidine + S-Adenosylmethioninamine in the cytosol. S-Adenosylmethioninamine:Spermidine 3-Aminopropyltransferase (EC 2.5.1.16, 2.5.1.22), encoded by teq:TEQUI_1436.
- H2O + 5-Methylthioadenosine <-> 5-Methylthio-D-ribose + Adenine in the cytosol. 5'-methylthioadenosine nucleosidase (EC 3.2.2.16, 3.2.2.9), encoded by ptx:ABW99_19170.
- Succinyl-CoA + L-Homoserine -> O-Succinyl-L-homoserine + CoA in the cytosol. Homoserine O-Succinyltransferase (EC 2.3.1.46), encoded by our:CEQ07_00665 or teq:TEQUI_0452.
- Acetyl-CoA + L-Homoserine -> CoA + O-Acetyl-L-homoserine in the cytosol. Acetyl-CoA:L-homoserine O-acetyltransferase (EC 2.3.1.31), encoded by our:CEQ07_00665 or teq:TEQUI_0452.
- L-Serine <-> Dehydroalanine + H2O in the cytosol. L-Serine hydro-lyase (deaminating) (EC 4.3.1.17), encoded by aka:TKWG_12870 or amim:MIM_c22190.
- Acetyl-CoA + L-Serine <-> CoA + O-Acetyl-L-serine in the cytosol. Serine Acetyltransferase (EC 2.3.1.30), encoded by aka:TKWG_05950.